SRR9222274.asm1 (Gibbons-Lab/2021_microbiome_course_data): Glycine, serine and threonine metabolism
Organism: an organism or community that the file does not name
3 reactions and 4 genes.
The model file names no subsystems; reactions are grouped by the subsystem or pathway that their identifiers have in BiGG, VMH, KEGG or MetaCyc, so a group may be only a fragment of its pathway.

1. CHOLD3
   Choline + NADP+ → Betaine aldehyde + H+ + NADPH  (cytosol)
   Genes: k141_46_63 or k141_83_58

2. Serine racemase (SERR), EC 5.1.1.10, 5.1.1.18
   L-Serine ⇌ D-Serine  (cytosol)
   Genes: k141_20_68
   Rhea 10980, 10981; KEGG R00589; MetaNetX MNXR104348

3. L-serine ammonia-lyase (SER_AL), EC 4.3.1.15, 4.3.1.17, 4.3.1.19
   L-Serine → H+ + Ammonia + Pyruvate  (cytosol)
   Genes: k141_203_21
   Rhea 19169, 19170; KEGG R00220, R00223; MetaNetX MNXR104339